Histidine metabolism in an organism or community that the file does not name
Subsystem of SRR9275404.asm1 (Gibbons-Lab/2021_microbiome_course_data), a genome-scale metabolic model of an organism or community that the file does not name. It holds 18 reactions and 17 genes.
The model file names no subsystems; reactions are grouped by the subsystem or pathway that their identifiers have in BiGG, VMH, KEGG or MetaCyc, so a group may be only a fragment of its pathway.

1. N Formyl L glutamate amidohydrolase
   N-Formyl-L-glutamate + H2O → Formate + L-Glutamate + H+  (cytosol)

2. Histidinol-phosphate transaminase, EC 2.6.1.9
   L-Glutamate + 3-(Imidazol-4-yl)-2-oxopropyl phosphate → 2-Oxoglutarate + L-Histidinol phosphate  (cytosol)
   Genes: k141_109_30 or k141_7_74 or k141_98_23 or (k141_109_30 and k141_99_8) or (k141_7_74 and k141_99_8)

3. Histidinol-phosphatase, EC 3.1.3.15
   H2O + L-Histidinol phosphate → L-Histidinol + Phosphate  (cytosol)
   Genes: k141_15_94 or k141_98_24

4. Histidinol dehydrogenase, cytosol, EC 1.1.1.23
   H2O + L-Histidinol + 2 NAD+ → 3 H+ + L-Histidine + 2 NADH  (cytosol)
   Genes: k141_98_22

5. Histidase r, EC 4.3.1.3
   L-Histidine → Ammonium + Urocanate  (cytosol)
   Genes: k141_55_74

6. Urocanase, EC 4.2.1.49
   H2O + Urocanate → 4-Imidazolone-5-propanoate  (cytosol)
   Genes: k141_55_68

7. Imidazolonepropionase, EC 3.5.2.7
   4-Imidazolone-5-propanoate + H2O → N-Formimidoyl-L-glutamate  (cytosol)
   Genes: k141_55_72

8. Formimidoyltransferase cyclodeaminase, EC 2.1.2.5, 4.3.1.4
   N-Formimidoyl-L-glutamate + 5,6,7,8-Tetrahydrofolate → 5-Formiminotetrahydrofolate + L-Glutamate  (cytosol)
   Genes: k141_55_70

9. Histidinol dehydrogenase, EC 1.1.1.23
   H2O + L-Histidinol + 2 NAD+ → 3 H+ + L-Histidine + 2 NADH  (cytosol)
   Genes: k141_98_22

10. Histidinol dehydrogenase step (Histidinal forming)
   L-Histidinol + NAD+ ⇌ H+ + L-histidinal + NADH  (cytosol)
   Genes: k141_98_22

11. Histidinol dehydrogenase (histidine forming)
   H2O + L-histidinal + NAD+ → 2 H+ + L-Histidine + NADH  (cytosol)
   Genes: k141_98_22

12. Phosphoribosylpyrophosphate synthetase, EC 2.7.6.1
   ATP + Alpha-D-Ribose 5-phosphate ⇌ AMP + H+ + 5-Phospho-alpha-D-ribose 1-diphosphate  (cytosol)
   Genes: k141_93_17

13. ATP phosphoribosyltransferase, EC 2.4.2.17
   ATP + 5-Phospho-alpha-D-ribose 1-diphosphate → Diphosphate + 1-(5-Phosphoribosyl)-ATP  (cytosol)
   Genes: k141_98_21

14. Phosphoribosyl-ATP pyrophosphatase, EC 3.6.1.31
   H2O + 1-(5-Phosphoribosyl)-ATP → H+ + Diphosphate + 1-(5-Phosphoribosyl)-AMP  (cytosol)
   Genes: k141_138_114 or k141_98_22 or k141_99_11

15. Phosphoribosyl-AMP cyclohydrolase, EC 3.5.4.19
   H2O + 1-(5-Phosphoribosyl)-AMP → 1-(5-Phosphoribosyl)-5-[(5-phosphoribosylamino)methylideneamino]imidazole-4-carboxamide  (cytosol)
   Genes: k141_98_22 or k141_99_11

16. 1-(5-phosphoribosyl)-5-[(5-phosphoribosylamino)methylideneamino)imidazole-4-carboxamide isomerase, EC 5.3.1.16
   1-(5-Phosphoribosyl)-5-[(5-phosphoribosylamino)methylideneamino]imidazole-4-carboxamide ⇌ 5-[(5-phospho-1-deoxyribulos-1-ylamino)methylideneamino]-1-(5-phosphoribosyl)imidazole-4-carboxamide  (cytosol)
   Genes: k141_99_9

17. Imidazole-glycerol-3-phosphate synthase, EC 2.4.2.-, 4.1.3.-
   L-Glutamine + 5-[(5-phospho-1-deoxyribulos-1-ylamino)methylideneamino]-1-(5-phosphoribosyl)imidazole-4-carboxamide → 5-Amino-1-(5-Phospho-D-ribosyl)imidazole-4-carboxamide + D-erythro-1-(Imidazol-4-yl)glycerol 3-phosphate + L-Glutamate + H+  (cytosol)
   Genes: k141_99_10 or k141_99_8 or (k141_99_10 and k141_99_8)

18. Imidazoleglycerol-phosphate dehydratase, EC 4.2.1.19
   D-erythro-1-(Imidazol-4-yl)glycerol 3-phosphate → H2O + 3-(Imidazol-4-yl)-2-oxopropyl phosphate  (cytosol)
   Genes: k141_98_24

Genes: k141_98_21, k141_55_70, k141_98_22, k141_55_74, k141_15_94, k141_98_24, k141_109_30, k141_7_74, k141_98_23, k141_99_8, k141_99_10, k141_55_72, k141_99_11, k141_138_114, k141_99_9, k141_93_17, k141_55_68